One subsystem of 180_genome (pavan-kumar-s/community_modelling), a genome-scale metabolic model of an organism or community that the file does not name: 35 reactions and 36 genes.

1. ATP phosphohydrolase (protein-secreting), EC 7.6.2.2, 3.6.3.44
   H2O + ATP => Phosphate + H+ + ADP  (cytosol)
   Genes: (NODE_1_1327498_1325747 or NODE_1_745856_744357 or NODE_1_451783_453153) and (NODE_1_10674_11825 or NODE_2_262923_264104 or NODE_2_126254_125052) and (NODE_1_743397_742081 or NODE_1_1325725_1324358) and (NODE_1_364436_365503 or NODE_1_1328854_1327883) and NODE_1_1736801_1734003 and NODE_1_924128_923385 and (NODE_1_1863221_1861503 or NODE_1_1095585_1094323 or NODE_1_88835_87102 or NODE_1_297703_299259 or NODE_1_90541_88868 or NODE_1_1873998_1872481 or NODE_1_2215709_2214972 or NODE_1_1960437_1961957 or NODE_1_2131118_2129484 or NODE_1_965521_964772 or NODE_1_530328_528874 or NODE_1_214729_213980 or NODE_1_1246678_1245920 or NODE_1_37082_38242 or NODE_1_2230661_2231422 or NODE_1_1790380_1789460 or NODE_1_182665_183411 or NODE_1_1789481_1788564 or NODE_1_1250240_1249491 or NODE_1_2266413_2267960 or NODE_1_1251214_1250279 or NODE_1_2127306_2128007)

2. NAD+ phosphohydrolase, EC 3.6.1.23, 3.6.1.9, 3.6.1.19
   H2O + NAD => 2 H+ + AMP + Nicotinamide ribonucleotide  (cytosol)
   Genes: NODE_1_1420111_1419356

3. ATP:2'-deoxy-5-hydroxymethylcytidine-5'-diphosphate phosphotransferase, EC 2.7.4.6
   ATP + 2'-Deoxy-5-hydroxymethylcytidine-5'-diphosphate <=> ADP + 2'-Deoxy-5-hydroxymethylcytidine-5'-triphosphate  (cytosol)

4. ATP:UDP phosphotransferase, EC 2.7.4.6
   ATP + UDP <=> ADP + UTP  (cytosol)

5. Uridine triphosphate pyrophosphohydrolase, EC 3.6.1.23, 3.6.1.9, 3.6.1.19
   H2O + UTP => PPi + 2 H+ + UMP  (cytosol)
   Genes: NODE_1_1420111_1419356

6. FAD nucleotidohydrolase, EC 3.6.1.23, 3.6.1.9, 3.6.1.19
   H2O + FAD => 2 H+ + AMP + FMN  (cytosol)
   Genes: NODE_1_1420111_1419356

7. UDP-glucose glucophosphohydrolase, EC 3.6.1.23, 3.6.1.9, 3.6.1.19
   H2O + UDP-glucose => 2 H+ + UMP + Glucose-1-phosphate  (cytosol)
   Genes: NODE_1_1420111_1419356

8. ATP:GDP phosphotransferase, EC 2.7.4.6
   ATP + GDP <=> ADP + GTP  (cytosol)

9. ATP:nucleoside-diphosphate phosphotransferase, EC 2.7.4.6
   ATP + NDP <=> ADP + NTP  (cytosol)

10. GTP diphosphohydrolase (diphosphate-forming), EC 3.6.1.23, 3.6.1.9, 3.6.1.19
   H2O + GTP => PPi + 2 H+ + GMP  (cytosol)
   Genes: NODE_1_1420111_1419356

11. 3'-phosphoadenylyl-sulfate sulfohydrolase, EC 3.6.1.23, 3.6.1.9, 3.6.1.19
   H2O + 3-phosphoadenylylsulfate => 2 H+ + Adenosine 3-5-bisphosphate + Sulfate  (cytosol)
   Genes: NODE_1_1420111_1419356

12. ATP:CDP phosphotransferase, EC 2.7.4.6
   ATP + CDP <=> ADP + CTP  (cytosol)

13. ATP:IDP phosphotransferase, EC 2.7.4.6
   ATP + IDP <=> ADP + ITP  (cytosol)

14. Inosine 5'-triphosphate pyrophosphohydrolase, EC 3.6.1.23, 3.6.1.9, 3.6.1.19
   H2O + ITP => PPi + 2 H+ + IMP  (cytosol)
   Genes: NODE_1_1420111_1419356

15. ATP:dTMP phosphotransferase, EC 2.7.4.12, 2.7.4.13, 2.7.4.9
   H+ + ATP + dTMP <=> ADP + dTDP  (cytosol)
   Genes: NODE_1_1878515_1877925

16. ATP:dTDP phosphotransferase, EC 2.7.4.6
   ATP + dTDP <=> ADP + TTP  (cytosol)

17. XTP pyrophosphohydrolase, EC 3.6.1.23, 3.6.1.9, 3.6.1.19
   H2O + XTP => PPi + 2 H+ + XMP  (cytosol)
   Genes: NODE_1_1420111_1419356

18. Deamino-NAD+ nucleotidohydrolase, EC 3.6.1.23, 3.6.1.9, 3.6.1.19
   H2O + Deamido-NAD => 2 H+ + AMP + Nicotinate ribonucleotide  (cytosol)
   Genes: NODE_1_1420111_1419356

19. Dephospho-CoA nucleotidohydrolase, EC 3.6.1.23, 3.6.1.9, 3.6.1.19
   H2O + Dephospho-CoA => 2 H+ + AMP + Phosphopantetheine  (cytosol)
   Genes: NODE_1_1420111_1419356

20. ATP:dIDP phosphotransferase, EC 2.7.4.6
   ATP + dIDP <=> ADP + dITP  (cytosol)

21. 2'-Deoxyinosine-5'-triphosphate pyrophosphohydrolase, EC 3.6.1.23, 3.6.1.9, 3.6.1.19
   H2O + dITP => PPi + 2 H+ + dIMP  (cytosol)
   Genes: NODE_1_1420111_1419356

22. Dinucleotide nucleotidohydrolase, EC 3.6.1.23, 3.6.1.9, 3.6.1.19
   H2O + Dinucleotide => 2 Mononucleotide  (cytosol)
   Genes: NODE_1_1420111_1419356

23. inosine triphosphate pyrophosphatase, EC 3.6.1.23, 3.6.1.9, 3.6.1.19
   H2O + 6-Thioinosine-5'-triphosphate => PPi + H+ + 6-Thioinosine 5'-monophosphate  (cytosol)
   Genes: NODE_1_1420111_1419356

24. ATP:dADP phosphotransferase, EC 2.7.4.6
   ATP + dADP <=> ADP + dATP  (cytosol)

25. 2'-Deoxyguanosine 5'-triphosphate diphosphohydrolase, EC 3.6.1.23, 3.6.1.9, 3.6.1.19
   H2O + dGTP => PPi + 2 H+ + dGMP  (cytosol)
   Genes: NODE_1_1420111_1419356

26. ATP:dGDP phosphotransferase, EC 2.7.4.6
   ATP + dGDP <=> ADP + dGTP  (cytosol)

27. ATP:dUMP phosphotransferase, EC 2.7.4.12, 2.7.4.13, 2.7.4.9
   H+ + ATP + dUMP <=> ADP + dUDP  (cytosol)
   Genes: NODE_1_1878515_1877925

28. ATP:dUDP phosphotransferase, EC 2.7.4.6
   ATP + dUDP <=> ADP + dUTP  (cytosol)

29. dUTP nucleotidohydrolase, EC 3.6.1.23, 3.6.1.9, 3.6.1.19
   H2O + dUTP => PPi + 2 H+ + dUMP  (cytosol)
   Genes: NODE_1_1420111_1419356

30. ATP:dCDP phosphotransferase, EC 2.7.4.6
   ATP + dCDP <=> ADP + dCTP  (cytosol)

31. 2'-Deoxyadenosine 5'-diphosphate:oxidized-thioredoxin 2'-oxidoreductase, EC 1.17.4.1
   ADP + trdrd => H2O + dADP + trdox  (cytosol)

32. 2'-Deoxyribonucleoside diphosphate:oxidized-thioredoxin 2'-oxidoreductase, EC 1.17.4.1
   H2O + trdox + 2'-Deoxyribonucleoside diphosphate <=> trdrd + Ribonucleoside diphosphate  (cytosol)

33. 2'-Deoxyguanosine 5'-diphosphate:oxidized-thioredoxin 2'-oxidoreductase, EC 1.17.4.1
   GDP + trdrd => H2O + dGDP + trdox  (cytosol)

34. 2'-Deoxyuridine 5'-diphosphate:oxidized-thioredoxin 2'-oxidoreductase, EC 1.17.4.1
   UDP + trdrd => H2O + dUDP + trdox  (cytosol)

35. 2'-Deoxycytidine diphosphate:oxidized-thioredoxin 2'-oxidoreductase, EC 1.17.4.1
   CDP + trdrd => H2O + dCDP + trdox  (cytosol)

Genes: NODE_1_1327498_1325747, NODE_1_745856_744357, NODE_1_451783_453153, NODE_1_10674_11825, NODE_2_262923_264104, NODE_2_126254_125052, NODE_1_743397_742081, NODE_1_1325725_1324358, NODE_1_364436_365503, NODE_1_1328854_1327883, NODE_1_1736801_1734003, NODE_1_924128_923385, NODE_1_1863221_1861503, NODE_1_1095585_1094323, NODE_1_88835_87102, NODE_1_297703_299259, NODE_1_90541_88868, NODE_1_1873998_1872481, NODE_1_2215709_2214972, NODE_1_1960437_1961957, NODE_1_2131118_2129484, NODE_1_965521_964772, NODE_1_530328_528874, NODE_1_214729_213980, NODE_1_1246678_1245920, NODE_1_37082_38242, NODE_1_2230661_2231422, NODE_1_1790380_1789460, NODE_1_182665_183411, NODE_1_1789481_1788564, NODE_1_1250240_1249491, NODE_1_2266413_2267960, NODE_1_1251214_1250279, NODE_1_2127306_2128007, NODE_1_1420111_1419356, NODE_1_1878515_1877925

Subsystem: pyrimidine deoxyribonucleotides de novo biosynthesis III